De Novo Triacylglycerol Biosynthesis TG(20:0/14:0/i-16:0) (SMP0109128, PW110171)

Organism: Bos taurus
Category: Metabolite Pathway / Metabolic
Propagated by homology from SMP0033662

Summary:
A triglyceride (TG, triacylglycerol, TAG, or triacylglyceride) is an ester derived from glycerol and three fatty acids. Triglycerides are the main constituents of body fat in humans and other animals, as well as vegetable fat. They are also present in the blood to enable the bidirectional transference of adipose fat and blood glucose from the liver, and are a major component of human skin oils (Wikipedia). De novo biosynthesis of triglycerides is also known as the phosphatidic acid pathway, and it is mainly associated with the liver and adipose tissue. All membrane-localized enzymes are coloured dark green in the image. First, dihydroxyacetone phosphate (or glycerone phosphate) from glycolysis is used by the cytosolic enzyme glycerol-3-phosphate dehydrogenase [NAD(+)] to synthesize sn-glycerol 3-phosphate. Second, the mitochondrial outer membrane enzyme glycerol-3-phosphate acyltransferase esterifies an acyl-group to the sn-1 position of sn-glycerol 3-phosphate to form 1-acyl-sn-glycerol 3-phosphate (lysophosphatidic acid or LPA). The next three steps are localized to the endoplasmic reticulum membrane. The enzyme 1-acyl-sn-glycerol-3-phosphate acyltransferase converts LPA into phosphatidic acid (1,2-diacyl-sn-glycerol 3-phosphate) by esterifying an acyl-group to the sn-2 position of the glycerol backbone. Next, magnesium-dependent phosphatidate phosphatase catalyzes the conversion of phosphatidic acid into diacylglycerol. Last, the enzyme diacylglycerol O-acyltransferase synthesizes triacylglycerol from diacylglycerol and a fatty acyl-CoA.

Reactions:
1. NADH + Dihydroxyacetone phosphate + Hydrogen Ion => NAD + Glycerol 3-phosphate; enzyme: Glycerol-3-phosphate dehydrogenase [NAD(+)], cytoplasmic (GPD1)
2. Eicosanoyl-CoA + Glycerol 3-phosphate => Coenzyme A + LPA(20:0/0:0); enzyme: Dihydroxyacetone phosphate acyltransferase (GNPAT)
3. Transport: LPA(20:0/0:0) [Mitochondrial Outer Membrane] => LPA(20:0/0:0) [Endoplasmic Reticulum Membrane]
4. LPA(20:0/0:0) + Tetradecanoyl-CoA => Coenzyme A + PA(20:0/14:0); enzyme: 1-acyl-sn-glycerol-3-phosphate acyltransferase alpha (AGPAT1)
5. Water + PA(20:0/14:0) => DG(20:0/14:0/0:0) + Phosphate; enzyme: Lipin 1 (LPIN1)
6. Isohexadecanoyl-CoA + DG(20:0/14:0/0:0) => Coenzyme A + TG(20:0/14:0/i-16:0); enzyme: Diacylglycerol O-acyltransferase 1 (DGAT1)

Linked pathways:
Glycolysis via Dihydroxyacetone phosphate

Proteins:
Glycerol-3-phosphate dehydrogenase [NAD(+)], cytoplasmic (GPD1, Q5EA88); Dihydroxyacetone phosphate acyltransferase (GNPAT, A4IF87); Lipin 1 (LPIN1, E1BPE8); Diacylglycerol O-acyltransferase 1 (DGAT1, Q8MK44); 1-acyl-sn-glycerol-3-phosphate acyltransferase alpha (AGPAT1, Q95JH2)

Metabolites:
Coenzyme A; DG(20:0/14:0/0:0); Dihydroxyacetone phosphate; Eicosanoyl-CoA; Glycerol 3-phosphate; Hydrogen Ion; Isohexadecanoyl-CoA; LPA(20:0/0:0); NAD; NADH; PA(20:0/14:0); Phosphate; TG(20:0/14:0/i-16:0); Tetradecanoyl-CoA; Water

References:
PMID 8944226, PMID 16305752, PMID 11860120, PMID 19393038, PMID 11827942, PMID 12077321